ArabidopsisCoreModel (emilpaulitz/PCM): Ubiquinone and other terpenoid-quinone biosynthesis,MetaCyc:phylloquinol biosynthesis
Organism: Arabidopsis thaliana
3 reactions and 3 genes.

reaction | equation | compartment | EC | gene rule | PMID
phytyl-diphosphate:2-carboxy-1,4-naphthoquinone phytyltransferase | [PR010401] Phytyl_diphosphate + 2-Carboxy-1,4-naphthoquinone -> CO2 + Diphosphate, Pyrophosphate + 2-Phytyl-1,4-naphthoquinone | chloroplast | 2.5.1.130 | ABC4 [At1g60600] | -
NADPH:demethylphylloquinone oxidoreductase | H+ + Nicotinamide adenine dinucleotide phosphate - reduced + 2-Phytyl-1,4-naphthoquinone <-> Nicotinamide adenine dinucleotide phosphate + Demethylphylloquinol | chloroplast | 1.6.5.12 | NDC1 [At5g08740] | -
S-adenosyl-L-methionine:2-phytyl-1,4-naphthoquinol C-methyltransferase | Adenosylmethionine + Demethylphylloquinol <-> H+ + Adenosylhomocysteine + Phylloquinol | chloroplast | 2.1.1.329 | MENG [At1g23360] | -

Genes: MENG, NDC1, ABC4